ecModel (SysBioChalmers/EnzymeConstrained_humanModels): Beta oxidation of branched-chain fatty acids (mitochondrial)
Organism: Homo sapiens
13 reactions and 9 genes.

1. (No1)
   4(R),8-dimethyl-nonanoyl-CoA [mitochondria] + FAD [mitochondria] + 1.4468e-05 prot_P11310 [extracellular] => 4(R),8-dimethyl-trans-2-nonenoyl-CoA [mitochondria] + FADH2 [mitochondria]
   Genes: ACADM

2. (No1)
   4(R),8-dimethyl-trans-2-nonenoyl-CoA [mitochondria] + H2O [mitochondria] + 4.9017e-08 prot_P30084 [extracellular] + 4.9017e-08 prot_P40939 [extracellular] + 4.9017e-08 prot_Q08426 [extracellular] => 3(S)-hydroxy-4(R),8-dimethyl-nonanoyl-CoA [mitochondria]
   Genes: HADHA and EHHADH and ECHS1

3. (No1)
   3(S)-hydroxy-4(R),8-dimethyl-nonanoyl-CoA [mitochondria] + NAD+ [mitochondria] + 1.5288e-07 prot_P40939 [extracellular] + 1.5288e-07 prot_Q16836 [extracellular] + 1.5288e-07 prot_Q99714 [extracellular] => 3-oxo-4(R),8-dimethyl-nonanoyl-CoA [mitochondria] + H+ [mitochondria] + NADH [mitochondria]
   Genes: HSD17B10 and HADHA and HADH

4. (No1)
   3-oxo-4(R),8-dimethyl-nonanoyl-CoA [mitochondria] + CoA [mitochondria] + 1.8769e-05 prot_P40939 [extracellular] + 1.8769e-05 prot_P42765 [extracellular] + 1.8769e-05 prot_P55084 [extracellular] => 2(R),6-dimethyl-heptanoyl-CoA [mitochondria] + acetyl-CoA [mitochondria]
   Genes: HADHA and HADHB and ACAA2

5. (No1)
   2(R),6-dimethyl-heptanoyl-CoA [mitochondria] + 4.5612e-06 prot_Q9UHK6 [extracellular] => 2(S),6-dimethyl-heptanoyl-CoA [mitochondria]
   Genes: AMACR

6. (No1)
   2(S),6-dimethyl-heptanoyl-CoA [mitochondria] + FAD [mitochondria] + 1.4468e-05 prot_P11310 [extracellular] => 2,6-dimethyl-trans-2-heptenoyl-CoA [mitochondria] + FADH2 [mitochondria]
   Genes: ACADM

7. (No1)
   2,6-dimethyl-trans-2-heptenoyl-CoA [mitochondria] + H2O [mitochondria] + 4.9017e-08 prot_P30084 [extracellular] + 4.9017e-08 prot_P40939 [extracellular] + 4.9017e-08 prot_Q08426 [extracellular] => 3(S)-hydroxy-2(S),6-dimethyl-heptanoyl-CoA [mitochondria]
   Genes: HADHA and EHHADH and ECHS1

8. (No1)
   3(S)-hydroxy-2(S),6-dimethyl-heptanoyl-CoA [mitochondria] + NAD+ [mitochondria] + 1.5288e-07 prot_P40939 [extracellular] + 1.5288e-07 prot_Q16836 [extracellular] + 1.5288e-07 prot_Q99714 [extracellular] => 3-oxo-(2S)-methylisocapryloyl-CoA [mitochondria] + H+ [mitochondria] + NADH [mitochondria]
   Genes: HSD17B10 and HADHA and HADH

9. (No1)
   3-oxo-(2S)-methylisocapryloyl-CoA [mitochondria] + CoA [mitochondria] + 1.8769e-05 prot_P40939 [extracellular] + 1.8769e-05 prot_P42765 [extracellular] + 1.8769e-05 prot_P55084 [extracellular] => 4-methyl-pentanoyl-CoA [mitochondria] + propanoyl-CoA [mitochondria]
   Genes: HADHA and HADHB and ACAA2

10. (No1)
   4-methyl-pentanoyl-CoA [mitochondria] + FAD [mitochondria] + 1.4468e-05 prot_P11310 [extracellular] => 4-methyl-trans-2-pentenoyl-CoA [mitochondria] + FADH2 [mitochondria]
   Genes: ACADM

11. (No1)
   4-methyl-trans-2-pentenoyl-CoA [mitochondria] + H2O [mitochondria] + 4.9017e-08 prot_P30084 [extracellular] + 4.9017e-08 prot_P40939 [extracellular] + 4.9017e-08 prot_Q08426 [extracellular] => 3(S)-hydroxy-4-methyl-pentanoyl-CoA [mitochondria]
   Genes: HADHA and EHHADH and ECHS1

12. (No1)
   3(S)-hydroxy-4-methyl-pentanoyl-CoA [mitochondria] + NAD+ [mitochondria] + 1.5288e-07 prot_P40939 [extracellular] + 1.5288e-07 prot_Q16836 [extracellular] + 1.5288e-07 prot_Q99714 [extracellular] => 3-oxo-4-methyl-pentanoyl-CoA [mitochondria] + H+ [mitochondria] + NADH [mitochondria]
   Genes: HSD17B10 and HADHA and HADH

13. (No1)
   3-oxo-4-methyl-pentanoyl-CoA [mitochondria] + CoA [mitochondria] + 1.8769e-05 prot_P40939 [extracellular] + 1.8769e-05 prot_P42765 [extracellular] + 1.8769e-05 prot_P55084 [extracellular] => acetyl-CoA [mitochondria] + isobutyryl-CoA [mitochondria]
   Genes: HADHA and HADHB and ACAA2